AGORA2 Escherichia coli KTE40: Fatty acid biosynthesis
Organism: Escherichia coli KTE40
3 reactions and 2 genes.

1. 3-Hydroxy-OPC4-CoA :NAD+ Oxidoreductase
   3-Hydroxy-OPC4-CoA + NAD+ ⇌ 3-Oxo-OPC4-CoA + H+ + NADH  (cytosol)
   Genes: WGA_RS17160 or WGA_RS01130

2. 3-Hydroxy-OPC6-CoA:NAD+ Oxidoreductase
   3-Hydroxy-OPC6-CoA + NAD+ ⇌ 3-Oxo-OPC6-CoA + H+ + NADH  (cytosol)
   Genes: WGA_RS17160 or WGA_RS01130

3. 3-Hydroxy-OPC8-CoA:NAD+ Oxidoreductase
   3-Hydroxy-OPC8-CoA + NAD+ ⇌ 3-Oxo-OPC8-CoA + H+ + NADH  (cytosol)
   Genes: WGA_RS17160 or WGA_RS01130

Genes: WGA_RS17160, WGA_RS01130